One subsystem of AGORA2 Salmonella enterica subsp enterica serovar Muenchen str 08 1125, a genome-scale metabolic model of Salmonella enterica subsp enterica serovar Muenchen str 08 1125, version 2.01: 3 reactions and 4 genes.

- ATP + Dimethylallyl diphosphate + H+ <=> Isopentenyladenosine-5-triphosphate + Diphosphate in the cytosol. 2-Isopentenyl-diphosphate:ATP delta2-isopentenyltransferase, encoded by WP_000764711.1 or L098_RS23975.
- O-Acetyl-L-serine + trans-Zeatin <=> Acetate + H+ + Lupinate in the cytosol. O-Acetyl-L-serine acetate-lyase (adding N6-substituted adenine), encoded by WP_001109234.1 or WP_023197960.1.
- ADP + Dimethylallyl diphosphate + H+ <=> Isopnetenyladenosine-5-diphosphate + Diphosphate in the cytosol. 2-Isopentenyl-diphosphate:ADP delta2-isopentenyltransferase, encoded by L098_RS23975 or WP_000764711.1.

Genes: WP_000764711.1, L098_RS23975, WP_001109234.1, WP_023197960.1

Subsystem: Zeatin biosynthesis